faecalibacterium_taiwanense (brovolia/bacmodel): pyruvate fermentation to (R)-acetoin I
Organism: Faecalibacterium taiwanense
7 reactions and 1 gene.

1. pyruvate:pyruvate acetaldehydetransferase (decarboxylating) (rxn00003_c0), EC 2.2.1.6
   H+ + 2 Pyruvate → CO2 + ALCTT  (cytosol)
   Genes: scaffold6_size222276_24

2. 2-Acetolactate pyruvate-lyase (carboxylating) (rxn02185_c0), EC 2.2.1.6
   ALCTT + TPP ⇌ Pyruvate + 2-Hydroxyethyl-ThPP  (cytosol)
   Genes: scaffold6_size222276_24

3. pyruvate:thiamin diphosphate acetaldehydetransferase (decarboxylating) (rxn00011_c0), EC 2.2.1.6
   H+ + Pyruvate + TPP → CO2 + 2-Hydroxyethyl-ThPP  (cytosol)
   Genes: scaffold6_size222276_24

4. (S)-2-Aceto-2-hydroxybutanoate pyruvate-lyase (carboxylating) (rxn03194_c0), EC 2.2.1.6
   2-Hydroxyethyl-ThPP + 2-Oxobutyrate ⇌ TPP + 2-Aceto-2-hydroxybutanoate  (cytosol)
   Genes: scaffold6_size222276_24

5. (S)-2-Acetolactate pyruvate-lyase (carboxylating) (rxn15491_c0), EC 2.2.1.6
   TPP + (2S)-2-hydroxy-2-methyl-3-oxobutanoate ⇌ Pyruvate + 2-Hydroxyethyl-ThPP  (cytosol)
   Genes: scaffold6_size222276_24

6. pyruvate:2-oxobutanoate acetaldehydetransferase (decarboxylating) (rxn08043_c0), EC 2.2.1.6
   H+ + Pyruvate + 2-Oxobutyrate → CO2 + 2-Aceto-2-hydroxybutanoate  (cytosol)
   Genes: scaffold6_size222276_24

7. pyruvate:pyruvate acetaldehydetransferase (decarboxylating) (rxn15021_c0), EC 2.2.1.6
   H+ + 2 Pyruvate → CO2 + (2S)-2-hydroxy-2-methyl-3-oxobutanoate  (cytosol)
   Genes: scaffold6_size222276_24